Cofactor and Prosthetic Group Metabolism in an organism or community that the file does not name
Subsystem of LF_bin_3_pep (JianfengLiu1/Biohydrogen_GEMs_iMeta), a genome-scale metabolic model of an organism or community that the file does not name. It holds 8 reactions and 6 genes.
The model file names no subsystems; reactions are grouped by the subsystem or pathway that their identifiers have in BiGG, VMH, KEGG or MetaCyc, so a group may be only a fragment of its pathway.

1. 6-hydroxymethyl-dihydropterin pyrophosphokinase (HPPK2_1)
   6-hydroxymethyl dihydropterin + ATP → 6-hydroxymethyl-dihydropterin pyrophosphate + AMP + H+  (cytosol)
   Genes: LF_bin_3_GM001473

2. Staphyloferrin A Mediated Iron Acquisition (SMIA1)
   Fe2+ + Staphyloferrin A ⇌ Iron bound extracellular staphyloferrin A  (extracellular space)
   Genes: LF_bin_3_GM000846

3. Staphyloferrin B Mediated Iron Acquisition (SMIB1)
   Fe2+ + Staphyloferrin B ⇌ Iron bound extracellular staphyloferrin B  (extracellular space)
   Genes: LF_bin_3_GM000846

4. Hydrogen peroxide reductase (thioredoxin) (THIORDXi), EC 1.11.1.15, 1.11.1.16
   Hydrogen peroxide + Reduced thioredoxin → 2 H2O + Oxidized thioredoxin  (cytosol)
   Genes: LF_bin_3_GM000040
   MetaNetX MNXR104815

5. Thiazole phosphate synthesis (THZPSN_1)
   ATP + L-Cysteine + 1-deoxy-D-xylulose 5-phosphate + L-Tyrosine → 4-Hydroxy-benzyl alcohol + 4-Methyl-5-(2-phosphoethyl)-thiazole + L-Alanine + AMP + CO2 + H2O + Diphosphate  (cytosol)

6. Glycine-cleavage complex (GCCa_1)
   GcvH N6-(lipoyl)lysine + Glycine + H+ → CO2 + S-Aminomethyldihydrolipoylprotein (gcvH)  (cytosol)
   Genes: LF_bin_3_GM001113 and LF_bin_3_GM001115

7. Glycine cleavage complex (GCCb_1)
   S-Aminomethyldihydrolipoylprotein (gcvH) + 5,6,7,8-Tetrahydrofolate → Dihydrolipolprotein (gcvH) + 5,10-Methylenetetrahydrofolate + Ammonium  (cytosol)
   Genes: LF_bin_3_GM001115 and LF_bin_3_GM001117

8. Glycine-cleavage complex (GCCc_1)
   Dihydrolipolprotein (gcvH) + NAD+ ⇌ GcvH N6-(lipoyl)lysine + H+ + NADH  (cytosol)
   Genes: LF_bin_3_GM001115